Thiamine metabolism - Leclercia sp. Colony189
KEGG pathway ler00730
Organism: Leclercia sp. Colony189 (Prokaryotes > Bacteria > Enterobacteria > Leclercia)
Projected from a reference pathway through KEGG orthologs, so not all of it need apply to this organism.
Class: Metabolism > Metabolism of cofactors and vitamins

[Thiamine biosynthesis, prokaryotes, AIR (+ DXP/tyrosine) => TMP/TPP (module M00127, complete in this genome)]
(1) Sulfur-carrier protein => Adenylyl-[sulfur-carrier protein]. Sulfur-carrier protein + ATP <=> Adenylyl-[sulfur-carrier protein] + Diphosphate (R07459, EC 2.7.7.73). Catalysed by sulfur carrier protein ThiS adenylyltransferase: moeB (GNG29_00970).
(2) Adenylyl-[sulfur-carrier protein] => Thiocarboxy-[sulfur-carrier protein]. [Enzyme]-S-sulfanylcysteine + Adenylyl-[sulfur-carrier protein] + Reduced acceptor <=> AMP + Thiocarboxy-[sulfur-carrier protein] + [Enzyme]-cysteine + Acceptor (R07461, EC 2.8.1.4). Catalysed by tRNA uracil 4-sulfurtransferase: thiI (GNG29_05120).
(3) New starting compound: L-Tyrosine => Iminoglycine. L-Tyrosine + S-Adenosyl-L-methionine + Reduced acceptor <=> Iminoglycine + 4-Cresol + 5'-Deoxyadenosine + L-Methionine + Acceptor (R10246, EC 4.1.99.19). Catalysed by 2-iminoacetate synthase: thiH (GNG29_00955).
(4) 1-Deoxy-D-xylulose 5-phosphate + Iminoglycine + Thiocarboxy-[sulfur-carrier protein] => 2-[(2R,5Z)-2-Carboxy-4-methylthiazol-5(2H)-ylidene]ethyl phosphate. 1-Deoxy-D-xylulose 5-phosphate + Iminoglycine + Thiocarboxy-[sulfur-carrier protein] <=> 2-[(2R,5Z)-2-Carboxy-4-methylthiazol-5(2H)-ylidene]ethyl phosphate + Sulfur-carrier protein + 2 H2O (R10247, EC 2.8.1.10). Catalysed by thiazole synthase: GNG29_00960.
(5) 2-[(2R,5Z)-2-Carboxy-4-methylthiazol-5(2H)-ylidene]ethyl phosphate => 2-(2-Carboxy-4-methylthiazol-5-yl)ethyl phosphate. Reaction R09977. No gene is listed for this step.
(6) New starting compound: Aminoimidazole ribotide => 4-Amino-2-methyl-5-(phosphooxymethyl)pyrimidine. Aminoimidazole ribotide + S-Adenosyl-L-methionine <=> 4-Amino-2-methyl-5-(phosphooxymethyl)pyrimidine + 5'-Deoxyadenosine + L-Methionine + Formate + CO (R03472, EC 4.1.99.17). Catalysed by phosphomethylpyrimidine synthase: thiC (GNG29_00980).
(7) 4-Amino-2-methyl-5-(phosphooxymethyl)pyrimidine => 4-Amino-5-hydroxymethyl-2-methylpyrimidine diphosphate. ATP + 4-Amino-2-methyl-5-(phosphooxymethyl)pyrimidine <=> ADP + 4-Amino-5-hydroxymethyl-2-methylpyrimidine diphosphate (R04509, EC 2.7.4.7). Catalysed by hydroxymethylpyrimidine/phosphomethylpyrimidine kinase: thiD (GNG29_15130).
(8) 4-Amino-5-hydroxymethyl-2-methylpyrimidine diphosphate + 2-(2-Carboxy-4-methylthiazol-5-yl)ethyl phosphate => Thiamin monophosphate. 4-Amino-5-hydroxymethyl-2-methylpyrimidine diphosphate + 2-(2-Carboxy-4-methylthiazol-5-yl)ethyl phosphate <=> Thiamin monophosphate + Diphosphate + CO2 (R10712, EC 2.5.1.3). Catalysed by thiamine-phosphate pyrophosphorylase: thiE (GNG29_00975).
(9) Thiamin monophosphate => Thiamin diphosphate. ATP + Thiamin monophosphate <=> ADP + Thiamin diphosphate (R00617, EC 2.7.4.16). Catalysed by thiamine-monophosphate kinase: thiL (GNG29_05095).

[Thiamine salvage pathway, HMP/HET => TMP (module M00899, complete in this genome)]
(1) 5-(2-Hydroxyethyl)-4-methylthiazole => 4-Methyl-5-(2-phosphooxyethyl)thiazole. ATP + 5-(2-Hydroxyethyl)-4-methylthiazole <=> ADP + 4-Methyl-5-(2-phosphooxyethyl)thiazole (R04448, EC 2.7.1.50). Catalysed by hydroxyethylthiazole kinase: thiM (GNG29_15135).
(2) New starting compound: 4-Amino-5-hydroxymethyl-2-methylpyrimidine => 4-Amino-2-methyl-5-(phosphooxymethyl)pyrimidine. ATP + 4-Amino-5-hydroxymethyl-2-methylpyrimidine <=> ADP + 4-Amino-2-methyl-5-(phosphooxymethyl)pyrimidine (R03471, EC 2.7.1.49). Catalysed by hydroxymethylpyrimidine/phosphomethylpyrimidine kinase: thiD.
(3) 4-Amino-2-methyl-5-(phosphooxymethyl)pyrimidine => 4-Amino-5-hydroxymethyl-2-methylpyrimidine diphosphate. Reaction R04509 (thiD), as in step 7 of module M00127.
(4) 4-Amino-5-hydroxymethyl-2-methylpyrimidine diphosphate + 4-Methyl-5-(2-phosphooxyethyl)thiazole => Thiamin monophosphate. 4-Amino-5-hydroxymethyl-2-methylpyrimidine diphosphate + 4-Methyl-5-(2-phosphooxyethyl)thiazole <=> Diphosphate + Thiamin monophosphate (R03223, EC 2.5.1.3). Catalysed by thiamine-phosphate pyrophosphorylase: thiE.

[Further reactions]
  Thiamin monophosphate => Thiamine. Thiamin monophosphate + H2O <=> Thiamine + Orthophosphate (R02135, EC 3.1.3.100). Catalysed by ribosome biogenesis GTPase / thiamine phosphate phosphatase: rsgA (GNG29_02225).
  Thiamin diphosphate => Thiamin monophosphate. Thiamin diphosphate + H2O <=> Thiamin monophosphate + Orthophosphate (R00615, EC 3.6.1.-). Catalysed by ribosome biogenesis GTPase / thiamine phosphate phosphatase: rsgA.
  Thiamin diphosphate => Thiamin triphosphate. Thiamin diphosphate + ADP <=> Thiamin triphosphate + AMP (R11319, EC 2.7.4.3). Catalysed by adenylate kinase: GNG29_05415.
  Thiamine => Thiamin monophosphate. ATP + Thiamine <=> ADP + Thiamin monophosphate (R02134, EC 2.7.1.89). Catalysed by thiamine kinase: thiK (GNG29_08765).
  D-Glyceraldehyde 3-phosphate + Pyruvate => 1-Deoxy-D-xylulose 5-phosphate. Pyruvate + D-Glyceraldehyde 3-phosphate <=> 1-Deoxy-D-xylulose 5-phosphate + CO2 (R05636, EC 2.2.1.7). Catalysed by 1-deoxy-D-xylulose-5-phosphate synthase: GNG29_05105.
  [Enzyme]-cysteine + L-Cysteine => [Enzyme]-S-sulfanylcysteine. [Enzyme]-cysteine + L-Cysteine <=> [Enzyme]-S-sulfanylcysteine + L-Alanine (R07460, EC 2.8.1.7). Catalysed by cysteine desulfurase: GNG29_16725.

[Modules complete in this genome]
  Thiamine biosynthesis, prokaryotes, AIR (+ DXP/tyrosine) => TMP/TPP (M00127)
  Thiamine salvage pathway, HMP/HET => TMP (M00899)
